Purine synthesis in Bifidobacterium adolescentis DSM 20087
Subsystem of AGORA2 Bifidobacterium adolescentis DSM 20087, a genome-scale metabolic model of Bifidobacterium adolescentis DSM 20087, version 2.01. It holds 11 reactions and 10 genes.

1. adenylsuccinate lyase (ADSL1r), EC 4.3.2.2
   N6-(1,2-Dicarboxyethyl)-AMP ⇌ AMP + Fumarate  (cytosol)
   Genes: T509_RS00375
   Rhea 16856; KEGG R01083; MetaNetX MNXR95493

2. adenylosuccinate lyase (ADSL2r), EC 4.3.2.2
   (S)-2-[5-Amino-1-(5-phospho-D-ribosyl)imidazole-4-carboxamido]succinate ⇌ 5-Amino-1-(5-Phospho-D-ribosyl)imidazole-4-carboxamide + Fumarate  (cytosol)
   Genes: T509_RS00375
   MetaNetX MNXR95494

3. Phosphoribosylaminoimidazolecarboxamide Formyltransferase (AICART), EC 2.1.2.3
   10-Formyltetrahydrofolate + 5-Amino-1-(5-Phospho-D-ribosyl)imidazole-4-carboxamide ⇌ 5-Formamido-1-(5-phospho-D-ribosyl)imidazole-4-carboxamide + 5,6,7,8-Tetrahydrofolate  (cytosol)
   Genes: T509_RS05635 and T509_RS05635
   Rhea 22195; KEGG R04560; MetaNetX MNXR95639

4. IMP Cyclohydrolase (IMPC), EC 2.1.2.3, 3.5.4.10
   H2O + IMP ⇌ 5-Formamido-1-(5-phospho-D-ribosyl)imidazole-4-carboxamide  (cytosol)
   Genes: T509_RS05635 and T509_RS05635
   Rhea 18448; KEGG R01127; MetaNetX MNXR100783

5. Glutamine Phosphoribosyldiphosphate Amidotransferase (GLUPRT), EC 2.4.2.14
   L-glutamine + H2O + 5-Phospho-alpha-D-ribose 1-diphosphate → L-glutamate + Diphosphate + 5-Phospho-beta-D-ribosylamine  (cytosol)
   Genes: T509_RS00620
   Rhea 14908; KEGG R01072; MetaNetX MNXR100287

6. phosphoribosylglycinamide synthetase (PRAGS), EC 6.3.4.13
   ATP + Glycine + 5-Phospho-beta-D-ribosylamine → ADP + N1-(5-Phospho-D-ribosyl)glycinamide + H+ + phosphate  (cytosol)
   Genes: T509_RS00630
   MetaNetX MNXR69784

7. GAR transformylase-T (GART), EC 2.1.2.-
   ATP + Formate + N1-(5-Phospho-D-ribosyl)glycinamide → ADP + N2-Formyl-N1-(5-phospho-D-ribosyl)glycinamide + H+ + phosphate  (cytosol)
   Genes: T509_RS00530
   MetaNetX MNXR2552

8. Phosphoribosylformylglycinamidine Synthase (PRFGS), EC 6.3.5.3
   ATP + N2-Formyl-N1-(5-phospho-D-ribosyl)glycinamide + L-glutamine + H2O → ADP + 2-(Formamido)-N1-(5-phospho-D-ribosyl)acetamidine + L-glutamate + H+ + phosphate  (cytosol)
   Genes: T509_RS00540 and unknown gene and T509_RS00540
   MetaNetX MNXR103165

9. phosphoribosylaminoimidazole synthase (PRAIS), EC 6.3.3.1
   ATP + 2-(Formamido)-N1-(5-phospho-D-ribosyl)acetamidine → ADP + 5-amino-1-(5-phospho-D-ribosyl)imidazole + 2 H+ + phosphate  (cytosol)
   Genes: T509_RS00625
   MetaNetX MNXR103157

10. Phosphoribosylaminoimidazole carboxylase (AIRC4), EC 4.1.1.21
   5-amino-1-(5-phospho-D-ribosyl)imidazole + ATP + Bicarbonate → 5-amino-1-(5-phospho-D-ribosyl)imidazole-4-carboxylate + ADP + H+ + phosphate  (cytosol)
   Genes: T509_RS00645 and T509_RS00650
   MetaNetX MNXR79878

11. phosphoribosylaminoimidazolesuccinocarboxamide synthase (PRASCSi), EC 6.3.2.6
   5-amino-1-(5-phospho-D-ribosyl)imidazole-4-carboxylate + L-aspartate + ATP → (S)-2-[5-Amino-1-(5-phospho-D-ribosyl)imidazole-4-carboxamido]succinate + ADP + H+ + phosphate  (cytosol)
   Genes: T509_RS00535
   MetaNetX MNXR103158